# D-Amino acid metabolism - Brucella ceti TE10759-12
KEGG pathway bcet00470
Organism: Brucella ceti TE10759-12 (Prokaryotes > Bacteria > Alphaproteobacteria > Brucella)
Derived from the reference map by orthology, which does not show that the pathway is active here.
Only part of this genome's gene assignments is listed here.
Class: Metabolism > Metabolism of other amino acids

Hydroxyproline degradation, trans-4-hydroxy-L-proline => 2-oxoglutarate (module M00948, partly present):
1. Hydroxyproline <=> cis-4-Hydroxy-D-proline (R03296, EC 5.1.1.8). Catalysed by 4-hydroxyproline epimerase: V910_100248.
2. cis-4-Hydroxy-D-proline => 1-Pyrroline-4-hydroxy-2-carboxylate. Reaction R11428.
3. 1-Pyrroline-4-hydroxy-2-carboxylate => 2,5-Dioxopentanoate. 1-Pyrroline-4-hydroxy-2-carboxylate + H2O <=> 2,5-Dioxopentanoate + Ammonia (R02280, EC 3.5.4.22). Catalysed by 1-pyrroline-4-hydroxy-2-carboxylate deaminase: V910_200971.
4. 2,5-Dioxopentanoate => 2-Oxoglutarate. Reaction R00264.

Further reactions:
  D-Ornithine <=> 5-Amino-2-oxopentanoic acid. D-Ornithine + 2-Oxo acid <=> 5-Amino-2-oxopentanoic acid + D-Amino acid (R02459, EC 2.6.1.21). Catalysed by D-alanine transaminase: V910_200358.
  D-Arginine <=> 5-Guanidino-2-oxopentanoate. D-Arginine + 2-Oxo acid <=> 5-Guanidino-2-oxopentanoate + D-Amino acid (R02924, EC 2.6.1.21). Catalysed by D-alanine transaminase: V910_200358.
  L-Alanine <=> D-Alanine (R00401, EC 5.1.1.1). Catalysed by alanine racemase: V910_200369.
  D-Alanine <=> Pyruvate. D-Alanine + 2-Oxoglutarate <=> Pyruvate + D-Glutamate (R01148, EC 2.6.1.21). Catalysed by D-alanine transaminase: V910_200358.
  D-Alanine => D-Alanyl-D-alanine. ATP + 2 D-Alanine <=> ADP + Orthophosphate + D-Alanyl-D-alanine (R01150, EC 6.3.2.4). Catalysed by D-alanine-D-alanine ligase: ddl_1 (V910_100573), ddl_2 (V910_100725).
  D-Alanine <=> Pyruvate. D-Amino acid + Pyruvate <=> 2-Oxo acid + D-Alanine (R01344, EC 2.6.1.21). Catalysed by D-alanine transaminase: V910_200358.
  D-Glutamine => D-Glutamate. D-Glutamine + H2O <=> D-Glutamate + Ammonia (R01579, EC 3.5.1.2). Catalysed by glutaminase: V910_200879; phosphoribosylformylglycinamidine synthase subunit PurQ / glutaminase: V910_101137.
  D-Glutamate => UDP-N-acetylmuramoyl-L-alanyl-D-glutamate. ATP + UDP-N-acetylmuramoyl-L-alanine + D-Glutamate <=> ADP + Orthophosphate + UDP-N-acetylmuramoyl-L-alanyl-D-glutamate (R02783, EC 6.3.2.9). Catalysed by UDP-N-acetylmuramoylalanine--D-glutamate ligase: V910_100568.
  N-Acetyl-D-glutamate <=> N-Acetyl-L-glutamate (R13097, EC 5.1.1.25). Catalysed by L-Ala-D/L-Glu epimerase / N-acetyl-D-glutamate racemase: V910_100972.
  L-Glutamate <=> D-Glutamate (R00260, EC 5.1.1.3). Catalysed by glutamate racemase: V910_100797.
  D-Phenylalanine => Phenylpyruvate. D-Phenylalanine + H2O + Quinone <=> Phenylpyruvate + Ammonia + Hydroquinone (R01374, EC 1.4.5.1). Catalysed by D-amino-acid dehydrogenase: V910_200368.
  D-Phenylalanine <=> Phenylpyruvate. D-Phenylalanine + 2-Oxoglutarate <=> Phenylpyruvate + D-Glutamate (R01582, EC 2.6.1.21). Catalysed by D-alanine transaminase: V910_200358.
  LL-2,6-Diaminoheptanedioate <=> meso-2,6-Diaminoheptanedioate (R02735, EC 5.1.1.7). Catalysed by diaminopimelate epimerase: V910_100125.
  meso-2,6-Diaminoheptanedioate => L-Lysine. meso-2,6-Diaminoheptanedioate <=> L-Lysine + CO2 (R00451, EC 4.1.1.20). Catalysed by diaminopimelate decarboxylase: V910_100080.
  D-Lysine => 6-Amino-2-oxohexanoate. D-Lysine + 2-Oxo acid <=> 6-Amino-2-oxohexanoate + D-Amino acid (R02851, EC 2.6.1.21). Catalysed by D-alanine transaminase: V910_200358.
